A KEGG organism pathway
Organism: Methanosarcina barkeri 3 (Prokaryotes > Archaea > Methanobacteriota > Methanosarcina)
Genes are placed on KEGG's reference pathway by orthology. The organism may not use every step.

## Genes
* MSBR3_1337: Phosphoesterase [K07462; EC 3.1.-.-]
* MSBR3_2420: Single-stranded-DNA-specific exonuclease RecJ [K07462; EC 3.1.-.-]
* MSBR3_1760: Single-stranded-DNA-specific exonuclease RecJ [K07462; EC 3.1.-.-]
* MSBR3_0017: Replication factor A (ssDNA-binding protein) [K07466]

The pathway described above: Homologous recombination - Methanosarcina barkeri 3
KEGG pathway mbak03440
Class: Genetic Information Processing > Replication and repair

Homologous recombination (HR) is essential for the accurate repair of DNA double-strand breaks (DSBs), potentially lethal lesions. HR takes place in the late S-G2 phase of the cell cycle and involves the generation of a single-stranded region of DNA, followed by strand invasion, formation of a Holliday junction, DNA synthesis using the intact strand as a template, branch migration and resolution. It is investigated that RecA/Rad51 family proteins play a central role. The breast cancer susceptibility protein Brca2 and the RecQ helicase BLM (Bloom syndrome mutated) are tumor suppressors that maintain genome integrity, at least in part, through HR.
